A KEGG organism pathway
Organism: Escherichia coli clone D i2 (Prokaryotes > Bacteria > Enterobacteria > Escherichia)
Genes are placed on KEGG's reference pathway by orthology. The organism may not use every step.

Reaction sequence 1:
(1) Malonyl-[acyl-carrier protein] => Malonyl-[acp] methyl ester. S-Adenosyl-L-methionine + Malonyl-[acyl-carrier protein] <=> S-Adenosyl-L-homocysteine + Malonyl-[acp] methyl ester (R09543, EC 2.1.1.197). Catalysed by malonyl-CoA O-methyltransferase: bioC (i02_0823).
(2) Malonyl-[acp] methyl ester => 3-Ketoglutaryl-[acp] methyl ester. Malonyl-[acp] methyl ester + Malonyl-[acyl-carrier protein] <=> 3-Ketoglutaryl-[acp] methyl ester + CO2 + Acyl-carrier protein (R10115, EC 2.3.1.179, 2.3.1.41). Catalysed by 3-oxoacyl-[acyl-carrier-protein] synthase I: i02_1082, fabB (i02_2666); 3-oxoacyl-[acyl-carrier-protein] synthase II: i02_1079, fabF (i02_1249).
(3) 3-Ketoglutaryl-[acp] methyl ester => 3-Hydroxyglutaryl-[acp] methyl ester. 3-Ketoglutaryl-[acp] methyl ester + NADPH + H+ <=> 3-Hydroxyglutaryl-[acp] methyl ester + NADP+ (R10116, EC 1.1.1.100). Catalysed by 3-oxoacyl-[acyl-carrier protein] reductase: fabG (i02_1080), i02_1247.
(4) 3-Hydroxyglutaryl-[acp] methyl ester => Enoylglutaryl-[acp] methyl ester. 3-Hydroxyglutaryl-[acp] methyl ester <=> Enoylglutaryl-[acp] methyl ester + H2O (R10117, EC 4.2.1.59). Catalysed by 3-hydroxyacyl-[acyl-carrier-protein] dehydratase: fabZ (i02_0200).
(5) Enoylglutaryl-[acp] methyl ester => Glutaryl-[acp] methyl ester. Enoylglutaryl-[acp] methyl ester + NADPH + H+ <=> Glutaryl-[acp] methyl ester + NADP+ (R10118, EC 1.3.1.10). Catalysed by enoyl-[acyl-carrier protein] reductase I: fabI (i02_1589).
(6) Glutaryl-[acp] methyl ester => 3-Ketopimeloyl-[acp] methyl ester. Glutaryl-[acp] methyl ester + Malonyl-[acyl-carrier protein] <=> 3-Ketopimeloyl-[acp] methyl ester + CO2 + Acyl-carrier protein (R10119, EC 2.3.1.179, 2.3.1.41). Catalysed by 3-oxoacyl-[acyl-carrier-protein] synthase I: i02_1082, fabB; 3-oxoacyl-[acyl-carrier-protein] synthase II: i02_1079, fabF.
(7) 3-Ketopimeloyl-[acp] methyl ester => 3-Hydroxypimeloyl-[acp] methyl ester. 3-Ketopimeloyl-[acp] methyl ester + NADPH + H+ <=> 3-Hydroxypimeloyl-[acp] methyl ester + NADP+ (R10120, EC 1.1.1.100). Catalysed by 3-oxoacyl-[acyl-carrier protein] reductase: fabG, i02_1247.
(8) 3-Hydroxypimeloyl-[acp] methyl ester => Enoylpimeloyl-[acp] methyl ester. 3-Hydroxypimeloyl-[acp] methyl ester <=> Enoylpimeloyl-[acp] methyl ester + H2O (R10121, EC 4.2.1.59). Catalysed by 3-hydroxyacyl-[acyl-carrier-protein] dehydratase: fabZ.
(9) Enoylpimeloyl-[acp] methyl ester => Pimeloyl-[acyl-carrier protein] methyl ester. Enoylpimeloyl-[acp] methyl ester + NADPH + H+ <=> Pimeloyl-[acyl-carrier protein] methyl ester + NADP+ (R10122, EC 1.3.1.10). Catalysed by enoyl-[acyl-carrier protein] reductase I: fabI.
(10) Pimeloyl-[acyl-carrier protein] methyl ester => Pimeloyl-[acyl-carrier protein]. Pimeloyl-[acyl-carrier protein] methyl ester + H2O <=> Pimeloyl-[acyl-carrier protein] + Methanol (R09725, EC 3.1.1.85). Catalysed by pimeloyl-[acyl-carrier protein] methyl ester esterase: bioH (i02_3860).

Reaction sequence 2:
(1) Pimeloyl-[acyl-carrier protein] => 8-Amino-7-oxononanoate. Pimeloyl-[acyl-carrier protein] + L-Alanine <=> 8-Amino-7-oxononanoate + Acyl-carrier protein + CO2 (R10124, EC 2.3.1.47). Catalysed by 8-amino-7-oxononanoate synthase: bioF (i02_0822).
(2) New starting compound: Pimeloyl-CoA => 8-Amino-7-oxononanoate. Pimeloyl-CoA + L-Alanine <=> 8-Amino-7-oxononanoate + CoA + CO2 (R03210, EC 2.3.1.47). Catalysed by 8-amino-7-oxononanoate synthase: bioF.
(3) 8-Amino-7-oxononanoate => 7,8-Diaminononanoate. S-Adenosyl-L-methionine + 8-Amino-7-oxononanoate <=> S-Adenosyl-4-methylthio-2-oxobutanoate + 7,8-Diaminononanoate (R03231, EC 2.6.1.62). Catalysed by adenosylmethionine---8-amino-7-oxononanoate aminotransferase: bioA (i02_0820).
(4) 7,8-Diaminononanoate => Dethiobiotin. ATP + 7,8-Diaminononanoate + CO2 <=> ADP + Orthophosphate + Dethiobiotin (R03182, EC 6.3.3.3). Catalysed by dethiobiotin synthetase: bioD (i02_0824), bioD (i02_1806).
(5) Dethiobiotin => Biotin. Dethiobiotin + Sulfur donor + 2 S-Adenosyl-L-methionine + 2 e- + 2 H+ <=> Biotin + 2 L-Methionine + 2 5'-Deoxyadenosine (R01078, EC 2.8.1.6). Catalysed by biotin synthase: bioB (i02_0821).

Further reactions:
8-Amino-7-(carboxyamino)nonanoate => Dethiobiotin. 8-Amino-7-(carboxyamino)nonanoate + ATP <=> Dethiobiotin + ADP + Orthophosphate (R12934, EC 6.3.3.3). Catalysed by dethiobiotin synthetase: bioD.
Biotin => Biotinyl-5'-AMP. ATP + Biotin <=> Diphosphate + Biotinyl-5'-AMP (R01074, EC 6.3.4.15). Catalysed by BirA family transcriptional regulator, biotin operon repressor / biotin---[acetyl-CoA-carboxylase] ligase: birA (i02_4524).
Biotinyl-5'-AMP => Holo-[carboxylase]. Biotinyl-5'-AMP + Apo-[carboxylase] <=> AMP + Holo-[carboxylase] (R05145, EC 6.3.4.15). Catalysed by BirA family transcriptional regulator, biotin operon repressor / biotin---[acetyl-CoA-carboxylase] ligase: birA.
Biotin sulfoxide => Biotin. Biotin sulfoxide + NADPH + H+ <=> Biotin + NADP+ + H2O (R10127, EC 1.-.-.-). Catalysed by biotin/methionine sulfoxide reductase: bisC (i02_4037).

Other genes on the map:
i02_3406: hypothetical protein [K00654; EC 2.3.1.50]

This pathway is Biotin metabolism - Escherichia coli clone D i2.
KEGG pathway eld00780
Class: Metabolism > Metabolism of cofactors and vitamins

Modules complete in this genome:
Biotin biosynthesis, pimeloyl-ACP/CoA => biotin (M00123)
Pimeloyl-ACP biosynthesis, BioC-BioH pathway, malonyl-ACP => pimeloyl-ACP (M00572)
